Biosynthesis of cofactors - Stutzerimonas balearica (part 1 of 2)
KEGG pathway pbm01240
Organism: Stutzerimonas balearica (Prokaryotes > Bacteria > other Gammaproteobacteria > Stutzerimonas)
Genes are placed on KEGG's reference pathway by orthology. The organism may not use every step.
Class: Pathway map

## Heme biosynthesis, plants and bacteria, glutamate => heme (module M00121, complete in this genome)
(1) L-Glutamate => L-Glutamyl-tRNA(Glu). tRNA(Glu) + L-Glutamate + ATP <=> L-Glutamyl-tRNA(Glu) + Diphosphate + AMP (R05578, EC 6.1.1.17). Catalysed by glutamyl-tRNA synthetase: CL52_13480.
(2) L-Glutamyl-tRNA(Glu) => (S)-4-Amino-5-oxopentanoate. L-Glutamyl-tRNA(Glu) + NADPH + H+ <=> (S)-4-Amino-5-oxopentanoate + tRNA(Glu) + NADP+ (R04109, EC 1.2.1.70). Catalysed by glutamyl-tRNA reductase: CL52_05140.
(3) (S)-4-Amino-5-oxopentanoate => 5-Aminolevulinate. 5-Aminolevulinate <=> (S)-4-Amino-5-oxopentanoate (R02272, EC 5.4.3.8). Catalysed by glutamate-1-semialdehyde 2,1-aminomutase: CL52_17235, CL52_18090.
(4) 5-Aminolevulinate => Porphobilinogen. 2 5-Aminolevulinate <=> Porphobilinogen + 2 H2O (R00036, EC 4.2.1.24). Catalysed by porphobilinogen synthase: CL52_02525.
(5) Porphobilinogen => Hydroxymethylbilane. 4 Porphobilinogen + H2O <=> Hydroxymethylbilane + 4 Ammonia (R00084, EC 2.5.1.61). Catalysed by hydroxymethylbilane synthase: CL52_02445.
(6) Hydroxymethylbilane => Uroporphyrinogen III. Hydroxymethylbilane <=> Uroporphyrinogen III + H2O (R03165, EC 4.2.1.75). Catalysed by uroporphyrinogen-III synthase: CL52_02450.
(7) Uroporphyrinogen III => Coproporphyrinogen III. Uroporphyrinogen III <=> Coproporphyrinogen III + 4 CO2 (R03197, EC 4.1.1.37). Catalysed by uroporphyrinogen decarboxylase: hemE (CL52_02660).
(8) Coproporphyrinogen III => Protoporphyrinogen IX. Coproporphyrinogen III + Oxygen <=> Protoporphyrinogen IX + 2 CO2 + 2 H2O (R03220, EC 1.3.3.3). Catalysed by coproporphyrinogen III oxidase: CL52_00135. Alternatively: Coproporphyrinogen III + 2 S-Adenosyl-L-methionine <=> Protoporphyrinogen IX + 2 CO2 + 2 L-Methionine + 2 5'-Deoxyadenosine (R06895, EC 1.3.98.3). Catalysed by oxygen-independent coproporphyrinogen III oxidase: CL52_08070, CL52_09020, CL52_09995.
(9) Protoporphyrinogen IX => Protoporphyrin. Protoporphyrinogen IX + 3 Acceptor <=> Protoporphyrin + 3 Reduced acceptor (R12605, EC 1.3.99.-). Catalysed by protoporphyrinogen IX oxidase: CL52_08190, CL52_17855.
(10) Protoporphyrin => Heme. Protoporphyrin + Fe2+ <=> Heme + 2 H+ (R00310, EC 4.98.1.1). Catalysed by protoporphyrin/coproporphyrin ferrochelatase: CL52_09910.

## Pimeloyl-ACP biosynthesis, BioC-BioH pathway, malonyl-ACP => pimeloyl-ACP (module M00572, complete in this genome)
(1) Malonyl-[acyl-carrier protein] => Malonyl-[acp] methyl ester. S-Adenosyl-L-methionine + Malonyl-[acyl-carrier protein] <=> S-Adenosyl-L-homocysteine + Malonyl-[acp] methyl ester (R09543, EC 2.1.1.197). Catalysed by malonyl-CoA O-methyltransferase: CL52_18560.
(2) Malonyl-[acp] methyl ester => 3-Ketoglutaryl-[acp] methyl ester. Malonyl-[acp] methyl ester + Malonyl-[acyl-carrier protein] <=> 3-Ketoglutaryl-[acp] methyl ester + CO2 + Acyl-carrier protein (R10115, EC 2.3.1.179, 2.3.1.41). Catalysed by 3-oxoacyl-[acyl-carrier-protein] synthase I: CL52_08370; 3-oxoacyl-[acyl-carrier-protein] synthase II: CL52_07320.
(3) 3-Ketoglutaryl-[acp] methyl ester => 3-Hydroxyglutaryl-[acp] methyl ester. 3-Ketoglutaryl-[acp] methyl ester + NADPH + H+ <=> 3-Hydroxyglutaryl-[acp] methyl ester + NADP+ (R10116, EC 1.1.1.100). Catalysed by 3-oxoacyl-[acyl-carrier protein] reductase: CL52_00660, fabG (CL52_05305), fabG (CL52_07310).
(4) 3-Hydroxyglutaryl-[acp] methyl ester => Enoylglutaryl-[acp] methyl ester. 3-Hydroxyglutaryl-[acp] methyl ester <=> Enoylglutaryl-[acp] methyl ester + H2O (R10117, EC 4.2.1.59). Catalysed by 3-hydroxyacyl-[acyl-carrier-protein] dehydratase: CL52_12950.
(5) Enoylglutaryl-[acp] methyl ester => Glutaryl-[acp] methyl ester. Enoylglutaryl-[acp] methyl ester + NADPH + H+ <=> Glutaryl-[acp] methyl ester + NADP+ (R10118, EC 1.3.1.10). Catalysed by enoyl-[acyl-carrier protein] reductase I: CL52_08895.
(6) Glutaryl-[acp] methyl ester => 3-Ketopimeloyl-[acp] methyl ester. Glutaryl-[acp] methyl ester + Malonyl-[acyl-carrier protein] <=> 3-Ketopimeloyl-[acp] methyl ester + CO2 + Acyl-carrier protein (R10119, EC 2.3.1.179, 2.3.1.41). Catalysed by 3-oxoacyl-[acyl-carrier-protein] synthase I: CL52_08370; 3-oxoacyl-[acyl-carrier-protein] synthase II: CL52_07320.
(7) 3-Ketopimeloyl-[acp] methyl ester => 3-Hydroxypimeloyl-[acp] methyl ester. 3-Ketopimeloyl-[acp] methyl ester + NADPH + H+ <=> 3-Hydroxypimeloyl-[acp] methyl ester + NADP+ (R10120, EC 1.1.1.100). Catalysed by 3-oxoacyl-[acyl-carrier protein] reductase: CL52_00660, fabG.
(8) 3-Hydroxypimeloyl-[acp] methyl ester => Enoylpimeloyl-[acp] methyl ester. 3-Hydroxypimeloyl-[acp] methyl ester <=> Enoylpimeloyl-[acp] methyl ester + H2O (R10121, EC 4.2.1.59). Catalysed by 3-hydroxyacyl-[acyl-carrier-protein] dehydratase: CL52_12950.
(9) Enoylpimeloyl-[acp] methyl ester => Pimeloyl-[acyl-carrier protein] methyl ester. Enoylpimeloyl-[acp] methyl ester + NADPH + H+ <=> Pimeloyl-[acyl-carrier protein] methyl ester + NADP+ (R10122, EC 1.3.1.10). Catalysed by enoyl-[acyl-carrier protein] reductase I: CL52_08895.
(10) Pimeloyl-[acyl-carrier protein] methyl ester => Pimeloyl-[acyl-carrier protein]. Pimeloyl-[acyl-carrier protein] methyl ester + H2O <=> Pimeloyl-[acyl-carrier protein] + Methanol (R09725, EC 3.1.1.85). Catalysed by pimeloyl-[acyl-carrier protein] methyl ester esterase: CL52_18565.

## Riboflavin biosynthesis, plants and bacteria, GTP => riboflavin/FMN/FAD (module M00125, complete in this genome)
(1) GTP => 2,5-Diamino-6-(5-phospho-D-ribosylamino)pyrimidin-4(3H)-one. GTP + 4 H2O <=> Formate + 2,5-Diamino-6-(5-phospho-D-ribosylamino)pyrimidin-4(3H)-one + 2 Orthophosphate (R00425, EC 3.5.4.25). Catalysed by GTP cyclohydrolase II: CL52_17395; 3,4-dihydroxy 2-butanone 4-phosphate synthase / GTP cyclohydrolase II: CL52_17425.
(2) 2,5-Diamino-6-(5-phospho-D-ribosylamino)pyrimidin-4(3H)-one => 5-Amino-6-(5'-phosphoribosylamino)uracil. 2,5-Diamino-6-(5-phospho-D-ribosylamino)pyrimidin-4(3H)-one + H2O <=> 5-Amino-6-(5'-phosphoribosylamino)uracil + Ammonia (R03459, EC 3.5.4.26). Catalysed by diaminohydroxyphosphoribosylaminopyrimidine deaminase / 5-amino-6-(5-phosphoribosylamino)uracil reductase: CL52_17435.
(3) 5-Amino-6-(5'-phosphoribosylamino)uracil => 5-Amino-6-(5'-phospho-D-ribitylamino)uracil. 5-Amino-6-(5'-phospho-D-ribitylamino)uracil + NADP+ <=> 5-Amino-6-(5'-phosphoribosylamino)uracil + NADPH + H+ (R03458, EC 1.1.1.193). Catalysed by diaminohydroxyphosphoribosylaminopyrimidine deaminase / 5-amino-6-(5-phosphoribosylamino)uracil reductase: CL52_17435.
(4) 5-Amino-6-(5'-phospho-D-ribitylamino)uracil => 5-Amino-6-(1-D-ribitylamino)uracil. 5-Amino-6-(5'-phospho-D-ribitylamino)uracil + H2O <=> 5-Amino-6-(1-D-ribitylamino)uracil + Orthophosphate (R07280, EC 3.1.3.104). Catalysed by FMN hydrolase / 5-amino-6-(5-phospho-D-ribitylamino)uracil phosphatase: CL52_02345.
(5) New starting compound: D-Ribulose 5-phosphate => L-3,4-Dihydroxybutan-2-one 4-phosphate. D-Ribulose 5-phosphate <=> L-3,4-Dihydroxybutan-2-one 4-phosphate + Formate (R07281, EC 4.1.99.12). Catalysed by 3,4-dihydroxy 2-butanone 4-phosphate synthase / GTP cyclohydrolase II: CL52_17425.
(6) 5-Amino-6-(1-D-ribitylamino)uracil + L-3,4-Dihydroxybutan-2-one 4-phosphate => 6,7-Dimethyl-8-(D-ribityl)lumazine. 5-Amino-6-(1-D-ribitylamino)uracil + L-3,4-Dihydroxybutan-2-one 4-phosphate <=> 6,7-Dimethyl-8-(D-ribityl)lumazine + 2 H2O + Orthophosphate (R04457, EC 2.5.1.78). Catalysed by 6,7-dimethyl-8-ribityllumazine synthase: ribH (CL52_17420).
(7) 6,7-Dimethyl-8-(D-ribityl)lumazine => Riboflavin. 2 6,7-Dimethyl-8-(D-ribityl)lumazine <=> Riboflavin + 5-Amino-6-(1-D-ribitylamino)uracil (R00066, EC 2.5.1.9). Catalysed by riboflavin synthase: CL52_17430.
(8) Riboflavin => FMN. ATP + Riboflavin <=> ADP + FMN (R00549, EC 2.7.1.26). Catalysed by riboflavin kinase / FMN adenylyltransferase: CL52_04095.
(9) FMN => FAD. ATP + FMN <=> Diphosphate + FAD (R00161, EC 2.7.7.2). Catalysed by riboflavin kinase / FMN adenylyltransferase: CL52_04095.

## Ubiquinone biosynthesis, prokaryotes, chorismate (+ polyprenyl-PP) => ubiquinol (module M00117, complete in this genome)
(1) Chorismate <=> 4-Hydroxybenzoate. 4-Hydroxybenzoate + Pyruvate <=> Chorismate (R01302, EC 4.1.3.40). Catalysed by chorismate lyase: CL52_01975.
(2) 4-Hydroxybenzoate + all-trans-Polyprenyl diphosphate => 4-Hydroxy-3-polyprenylbenzoate. all-trans-Polyprenyl diphosphate + 4-Hydroxybenzoate <=> 4-Hydroxy-3-polyprenylbenzoate + Diphosphate (R05000, EC 2.5.1.39). Catalysed by 4-hydroxybenzoate polyprenyltransferase: ubiA (CL52_01970).
(3) 4-Hydroxy-3-polyprenylbenzoate => 2-Polyprenylphenol. 2-Polyprenylphenol + CO2 <=> 4-Hydroxy-3-polyprenylbenzoate (R04985, EC 4.1.1.98). Catalysed by 4-hydroxy-3-polyprenylbenzoate decarboxylase: CL52_02555; flavin prenyltransferase: CL52_03350.
(4) 2-Polyprenylphenol => 2-Polyprenyl-6-hydroxyphenol. 2-Polyprenylphenol + NADPH + H+ + Oxygen <=> 2-Polyprenyl-6-hydroxyphenol + NADP+ + H2O (R08768, EC 1.14.13.240). Catalysed by 2-polyprenylphenol 6-hydroxylase: CL52_01245.
(5) 2-Polyprenyl-6-hydroxyphenol => 2-Polyprenyl-6-methoxyphenol. 2-Polyprenyl-6-hydroxyphenol + S-Adenosyl-L-methionine <=> 2-Polyprenyl-6-methoxyphenol + S-Adenosyl-L-homocysteine (R08769, EC 2.1.1.222). Catalysed by 2-polyprenyl-6-hydroxyphenyl methylase / 3-demethylubiquinone-9 3-methyltransferase: CL52_07825.
(6) 2-Polyprenyl-6-methoxyphenol => 2-Methoxy-6-all-trans-polyprenyl-1,4-benzoquinol. 2-Polyprenyl-6-methoxyphenol + Oxygen <=> 2-Methoxy-6-all-trans-polyprenyl-1,4-benzoquinol + H2O (R12658, EC 1.14.13.-). Catalysed by 2-octaprenyl-6-methoxyphenol hydroxylase: CL52_01240.
(7) 2-Methoxy-6-all-trans-polyprenyl-1,4-benzoquinol => 5-Methoxy-2-methyl-3-(all-trans-polyprenyl)benzene-1,4-diol. S-Adenosyl-L-methionine + 2-Methoxy-6-all-trans-polyprenyl-1,4-benzoquinol <=> S-Adenosyl-L-homocysteine + 5-Methoxy-2-methyl-3-(all-trans-polyprenyl)benzene-1,4-diol (R09737, EC 2.1.1.201). Catalysed by demethylmenaquinone methyltransferase / 2-methoxy-6-polyprenyl-1,4-benzoquinol methylase: ubiE (CL52_01610).
(8) 5-Methoxy-2-methyl-3-(all-trans-polyprenyl)benzene-1,4-diol => 3-Demethylubiquinol. 5-Methoxy-2-methyl-3-(all-trans-polyprenyl)benzene-1,4-diol + Reduced acceptor + Oxygen <=> 3-Demethylubiquinol + Acceptor + H2O (R12067, EC 1.14.99.60). Catalysed by 3-demethoxyubiquinol 3-hydroxylase: CL52_17880.
(9) 3-Demethylubiquinol => Ubiquinol. S-Adenosyl-L-methionine + 3-Demethylubiquinol <=> S-Adenosyl-L-homocysteine + Ubiquinol (R12657, EC 2.1.1.64). Catalysed by 2-polyprenyl-6-hydroxyphenyl methylase / 3-demethylubiquinone-9 3-methyltransferase: CL52_07825.

## Siroheme biosynthesis, glutamyl-tRNA => siroheme (module M00846, complete in this genome)
(1) L-Glutamyl-tRNA(Glu) => (S)-4-Amino-5-oxopentanoate. Reaction R04109 (CL52_05140), as in step 2 of module M00121.
(2) (S)-4-Amino-5-oxopentanoate => 5-Aminolevulinate. Reaction R02272 (CL52_17235, CL52_18090), as in step 3 of module M00121.
(3) 5-Aminolevulinate => Porphobilinogen. Reaction R00036 (CL52_02525), as in step 4 of module M00121.
(4) Porphobilinogen => Hydroxymethylbilane. Reaction R00084 (CL52_02445), as in step 5 of module M00121.
(5) Hydroxymethylbilane => Uroporphyrinogen III. Reaction R03165 (CL52_02450), as in step 6 of module M00121.
(6) Uroporphyrinogen III => Precorrin 2. 2 S-Adenosyl-L-methionine + Uroporphyrinogen III <=> 2 S-Adenosyl-L-homocysteine + Precorrin 2 (R03194, EC 2.1.1.107). Catalysed by uroporphyrin-III C-methyltransferase / precorrin-2 dehydrogenase / sirohydrochlorin ferrochelatase: CL52_10200; uroporphyrin-III C-methyltransferase: CL52_11385, CL52_16910; uroporphyrin-III C-methyltransferase: CL52_02455.
(7) Precorrin 2 => Sirohydrochlorin. Precorrin 2 + NAD+ <=> Sirohydrochlorin + NADH + H+ (R03947, EC 1.3.1.76). Catalysed by uroporphyrin-III C-methyltransferase / precorrin-2 dehydrogenase / sirohydrochlorin ferrochelatase: CL52_10200.
(8) Sirohydrochlorin => Siroheme. Siroheme + 2 H+ <=> Fe2+ + Sirohydrochlorin (R02864, EC 4.99.1.4). Catalysed by uroporphyrin-III C-methyltransferase / precorrin-2 dehydrogenase / sirohydrochlorin ferrochelatase: CL52_10200.

## Ubiquinone biosynthesis, O2-independent, prokaryotes, chorismate (+ polyprenyl-PP) => ubiquinol (module M00989, complete in this genome)
(1) Chorismate <=> 4-Hydroxybenzoate. Reaction R01302 (CL52_01975), as in step 1 of module M00117.
(2) 4-Hydroxybenzoate + all-trans-Polyprenyl diphosphate => 4-Hydroxy-3-polyprenylbenzoate. Reaction R05000 (ubiA), as in step 2 of module M00117.
(3) 4-Hydroxy-3-polyprenylbenzoate => 2-Polyprenylphenol. Reaction R04985 (CL52_02555, CL52_03350), as in step 3 of module M00117.
(4) 2-Polyprenylphenol => 2-Polyprenyl-6-hydroxyphenol. 2-Polyprenylphenol + Prephenate + Acceptor <=> 2-Polyprenyl-6-hydroxyphenol + Phenylpyruvate + CO2 + Reduced acceptor (R13439, EC 1.97.1.15). Catalysed by 2-(all-trans-polyprenyl)phenol 6-hydroxylase (prephenate) UbiU: CL52_04300; 2-(all-trans-polyprenyl)phenol 6-hydroxylase (prephenate) UbiV: CL52_04305.
(5) 2-Polyprenyl-6-hydroxyphenol => 2-Polyprenyl-6-methoxyphenol. Reaction R08769 (CL52_07825), as in step 5 of module M00117.
(6) 2-Polyprenyl-6-methoxyphenol => 2-Methoxy-6-all-trans-polyprenyl-1,4-benzoquinol. 2-Polyprenyl-6-methoxyphenol + Prephenate + Acceptor <=> 2-Methoxy-6-all-trans-polyprenyl-1,4-benzoquinol + Phenylpyruvate + CO2 + Reduced acceptor (R13440, EC 1.97.1.15). Catalysed by 2-(all-trans-polyprenyl)phenol 6-hydroxylase (prephenate) UbiU: CL52_04300; 2-(all-trans-polyprenyl)phenol 6-hydroxylase (prephenate) UbiV: CL52_04305.
(7) 2-Methoxy-6-all-trans-polyprenyl-1,4-benzoquinol => 5-Methoxy-2-methyl-3-(all-trans-polyprenyl)benzene-1,4-diol. Reaction R09737 (ubiE), as in step 7 of module M00117.
(8) 5-Methoxy-2-methyl-3-(all-trans-polyprenyl)benzene-1,4-diol => 3-Demethylubiquinol. 5-Methoxy-2-methyl-3-(all-trans-polyprenyl)benzene-1,4-diol + Prephenate + Acceptor <=> 3-Demethylubiquinol + Phenylpyruvate + CO2 + Reduced acceptor (R13441, EC 1.97.1.15). Catalysed by 2-(all-trans-polyprenyl)phenol 6-hydroxylase (prephenate) UbiU: CL52_04300; 2-(all-trans-polyprenyl)phenol 6-hydroxylase (prephenate) UbiV: CL52_04305.
(9) 3-Demethylubiquinol => Ubiquinol. Reaction R12657 (CL52_07825), as in step 9 of module M00117.

## Pyridoxal phosphate biosynthesis, erythrose-4P => pyridoxal-P (module M00124, complete in this genome)
(1) D-Erythrose 4-phosphate <=> 4-Phospho-D-erythronate. D-Erythrose 4-phosphate + NAD+ + H2O <=> 4-Phospho-D-erythronate + NADH + H+ (R01825, EC 1.2.1.72). Catalysed by D-erythrose 4-phosphate dehydrogenase: gapA (CL52_18815).
(2) 4-Phospho-D-erythronate <=> 2-Oxo-3-hydroxy-4-phosphobutanoate. 4-Phospho-D-erythronate + NAD+ <=> 2-Oxo-3-hydroxy-4-phosphobutanoate + NADH + H+ (R04210, EC 1.1.1.290). Catalysed by erythronate-4-phosphate dehydrogenase: CL52_08010.
(3) 2-Oxo-3-hydroxy-4-phosphobutanoate <=> O-Phospho-4-hydroxy-L-threonine. O-Phospho-4-hydroxy-L-threonine + 2-Oxoglutarate <=> 2-Oxo-3-hydroxy-4-phosphobutanoate + L-Glutamate (R05085, EC 2.6.1.52). Catalysed by phosphoserine aminotransferase: CL52_07870, CL52_09075.
(4) O-Phospho-4-hydroxy-L-threonine => 2-Amino-3-oxo-4-phosphonooxybutyrate. O-Phospho-4-hydroxy-L-threonine + NAD+ <=> 2-Amino-3-oxo-4-phosphonooxybutyrate + NADH + H+ (R05681, EC 1.1.1.262). Catalysed by 4-hydroxythreonine-4-phosphate dehydrogenase: CL52_02835.
(5) 2-Amino-3-oxo-4-phosphonooxybutyrate => 3-Amino-2-oxopropyl phosphate. 2-Amino-3-oxo-4-phosphonooxybutyrate <=> 3-Amino-2-oxopropyl phosphate + CO2 (R07406, EC 1.1.1.262). Catalysed by 4-hydroxythreonine-4-phosphate dehydrogenase: CL52_02835.
(6) 3-Amino-2-oxopropyl phosphate => Pyridoxine phosphate. 3-Amino-2-oxopropyl phosphate + 1-Deoxy-D-xylulose 5-phosphate <=> Pyridoxine phosphate + Orthophosphate + 2 H2O (R05838, EC 2.6.99.2). Catalysed by pyridoxine 5-phosphate synthase: CL52_15240.
(7) Pyridoxine phosphate => Pyridoxal phosphate. Pyridoxine phosphate + Oxygen <=> Hydrogen peroxide + Pyridoxal phosphate (R00278, EC 1.4.3.5). Catalysed by pyridoxamine 5'-phosphate oxidase: CL52_13060.

## Pyrimidine ribonucleotide biosynthesis, UMP => UDP/UTP,CDP/CTP (module M00052, complete in this genome)
(1) UMP <=> UDP. ATP + UMP <=> ADP + UDP (R00158, EC 2.7.4.22). Catalysed by uridylate kinase: CL52_12995.
(2) UDP <=> UTP. ATP + UDP <=> ADP + UTP (R00156, EC 2.7.4.6). Catalysed by nucleoside-diphosphate kinase: CL52_06045.
(3) UTP => CTP. ATP + UTP + Ammonia <=> ADP + Orthophosphate + CTP (R00571, EC 6.3.4.2). Catalysed by CTP synthase: pyrG (CL52_12910). Alternatively: ATP + UTP + L-Glutamine + H2O <=> ADP + Orthophosphate + CTP + L-Glutamate (R00573, EC 6.3.4.2). Catalysed by CTP synthase: pyrG.
(4) CTP <=> CDP. ATP + CDP <=> ADP + CTP (R00570, EC 2.7.4.6). Catalysed by nucleoside-diphosphate kinase: CL52_06045.

## NAD biosynthesis, aspartate => quinolinate => NAD (module M00115, complete in this genome)
(1) L-Aspartate => Iminoaspartate. L-Aspartate + Oxygen <=> Iminoaspartate + Hydrogen peroxide (R00481, EC 1.4.3.16). Catalysed by L-aspartate oxidase: CL52_15295.
(2) Iminoaspartate => Quinolinate. Quinolinate + 2 H2O + Orthophosphate <=> Iminoaspartate + Glycerone phosphate (R04292, EC 2.5.1.72). Catalysed by quinolinate synthase: CL52_13775.
(3) Quinolinate => Nicotinate D-ribonucleotide. Nicotinate D-ribonucleotide + Diphosphate + CO2 <=> Quinolinate + 5-Phospho-alpha-D-ribose 1-diphosphate (R03348, EC 2.4.2.19). Catalysed by nicotinate-nucleotide pyrophosphorylase (carboxylating): CL52_03570.
(4) Nicotinate D-ribonucleotide => Deamino-NAD+. ATP + Nicotinate D-ribonucleotide <=> Diphosphate + Deamino-NAD+ (R03005, EC 2.7.7.18). Catalysed by nicotinate-nucleotide adenylyltransferase: CL52_18215.
(5) Deamino-NAD+ => NAD+. ATP + Deamino-NAD+ + Ammonia <=> AMP + Diphosphate + NAD+ (R00189, EC 6.3.1.5). Catalysed by NAD+ synthase: nadE (CL52_08075).

## Pantothenate biosynthesis, valine/L-aspartate => pantothenate (module M00119, complete in this genome)
(1) L-Valine <=> 3-Methyl-2-oxobutanoic acid. L-Valine + 2-Oxoglutarate <=> 3-Methyl-2-oxobutanoic acid + L-Glutamate (R01214, EC 2.6.1.42). Catalysed by branched-chain amino acid aminotransferase: CL52_18500.
(2) 3-Methyl-2-oxobutanoic acid => 2-Dehydropantoate. 5,10-Methylenetetrahydrofolate + 3-Methyl-2-oxobutanoic acid + H2O <=> Tetrahydrofolate + 2-Dehydropantoate (R01226, EC 2.1.2.11). Catalysed by 3-methyl-2-oxobutanoate hydroxymethyltransferase: panB (CL52_04570).
(3) 2-Dehydropantoate => (R)-Pantoate. (R)-Pantoate + NADP+ <=> 2-Dehydropantoate + NADPH + H+ (R02472, EC 1.1.1.169). Catalysed by 2-dehydropantoate 2-reductase: CL52_05270, CL52_08530.
(4) New starting compound: L-Aspartate => beta-Alanine. L-Aspartate <=> beta-Alanine + CO2 (R00489, EC 4.1.1.11). Catalysed by aspartate 1-decarboxylase: CL52_04560.
(5) (R)-Pantoate + beta-Alanine => Pantothenate. ATP + (R)-Pantoate + beta-Alanine <=> AMP + Diphosphate + Pantothenate (R02473, EC 6.3.2.1). Catalysed by pantoate--beta-alanine ligase: CL52_04565.

## Coenzyme A biosynthesis, pantothenate => CoA (module M00120, complete in this genome)
(1) Pantothenate => D-4'-Phosphopantothenate. ATP + Pantothenate <=> ADP + D-4'-Phosphopantothenate (R03018, EC 2.7.1.33). Catalysed by type III pantothenate kinase: CL52_17790.
(2) D-4'-Phosphopantothenate => (R)-4'-Phosphopantothenoyl-L-cysteine. CTP + D-4'-Phosphopantothenate + L-Cysteine <=> CMP + Diphosphate + (R)-4'-Phosphopantothenoyl-L-cysteine (R04231, EC 6.3.2.5). Catalysed by phosphopantothenoylcysteine decarboxylase / phosphopantothenate---cysteine ligase: CL52_02180.
(3) (R)-4'-Phosphopantothenoyl-L-cysteine => Pantetheine 4'-phosphate. (R)-4'-Phosphopantothenoyl-L-cysteine <=> Pantetheine 4'-phosphate + CO2 (R03269, EC 4.1.1.36). Catalysed by phosphopantothenoylcysteine decarboxylase / phosphopantothenate---cysteine ligase: CL52_02180.
(4) Pantetheine 4'-phosphate => Dephospho-CoA. ATP + Pantetheine 4'-phosphate <=> Diphosphate + Dephospho-CoA (R03035, EC 2.7.7.3). Catalysed by pantetheine-phosphate adenylyltransferase: CL52_19215.
(5) Dephospho-CoA => CoA. ATP + Dephospho-CoA <=> ADP + CoA (R00130, EC 2.7.1.24). Catalysed by dephospho-CoA kinase: CL52_16075.
